One subsystem of KBase model GCF_000695235.1, a genome-scale metabolic model of Streptomyces noursei: 7 reactions and 6 genes.
The model file names no subsystems; reactions are grouped by the subsystem or pathway that their identifiers have in BiGG, VMH, KEGG or MetaCyc, so a group may be only a fragment of its pathway.

1. 5-methyltetrahydrofolate:NADP+ oxidoreductase, EC 1.5.1.20
   NADP + 5-Methyltetrahydrofolate <-> NADPH + H+ + 5-10-Methylenetetrahydrofolate  (cytosol)
   Genes: DC74_RS12650 and DC74_RS37250

2. 5,10-methylenetetrahydrofolate:NADP+ oxidoreductase, EC 1.5.1.5
   NADP + 5-10-Methylenetetrahydrofolate <-> NADPH + 5-10-Methenyltetrahydrofolate  (cytosol)
   Genes: DC74_RS07010 and DC74_RS24570

3. 5,10-Methenyltetrahydrofolate 5-hydrolase(decyclizing), EC 3.5.4.9
   H2O + 5-10-Methenyltetrahydrofolate <-> H+ + 10-Formyltetrahydrofolate  (cytosol)
   Genes: DC74_RS07010 and DC74_RS24570

4. 5-methyltetrahydrofolate:NAD+ oxidoreductase, EC 1.5.1.20
   NAD + 5-Methyltetrahydrofolate <-> NADH + H+ + 5-10-Methylenetetrahydrofolate  (cytosol)
   Genes: DC74_RS37250 and DC74_RS12650

5. 5-Formyltetrahydrofolate cyclo-ligase (ADP-forming), EC 6.3.3.2
   ATP + 5-Formyltetrahydrofolate -> ADP + Phosphate + 5-10-Methenyltetrahydrofolate  (cytosol)
   Genes: DC74_RS17850

6. 5,6,7,8-Tetrahydrofolate:NADP+ oxidoreductase, EC 1.5.1.3
   NADP + Tetrahydrofolate <-> NADPH + H+ + Dihydrofolate  (cytosol)
   Genes: DC74_RS00380

7. Dihydrofolate:NADP+ oxidoreductase, EC 1.5.1.3
   NADP + Dihydrofolate <-> NADPH + H+ + Folate  (cytosol)
   Genes: DC74_RS00380

Subsystem: One carbon pool by folate